One subsystem of Bacteroides stercoris ATCC 43183 (cgj-tang/MAMBO_MCMC_run), a genome-scale metabolic model of Bacteroides stercoris ATCC 43183: 6 reactions and 8 genes.
The model file names no subsystems; reactions are grouped by the subsystem or pathway that their identifiers have in BiGG, VMH, KEGG or MetaCyc, so a group may be only a fragment of its pathway.

1. N-acetylglucosamine 2-epimerase, EC 5.1.3.8
   N-acetyl-D-glucosamine <-> N-acetyl-D-mannosamine  (cytosol)
   Genes: 0000000.0.peg.1658

2. N-acetylneuraminate synthase, EC 2.5.1.56, 4.1.3.19
   N-acetyl-D-mannosamine + H2O + Phosphoenolpyruvate -> N-acetylneuraminate + phosphate  (cytosol)
   Genes: 0000000.0.peg.1968

3. UDP-N-acetyl-D-glucosamine 2-epimerase (Hydrolysis), EC 5.1.3.14
   H2O + UDP-N-acetyl-alpha-D-glucosamine(2-) <-> N-acetyl-D-mannosamine + H+ + UDP  (cytosol)
   Genes: 0000000.0.peg.1133 or 0000000.0.peg.2623 or 0000000.0.peg.2629 or 0000000.0.peg.896

4. hexokinase (D-glucosamine:ATP), EC 2.7.1.1
   ATP + D-Glucosamine -> ADP + D-Glucosamine 6-phosphate + H+  (cytosol)

5. beta-1,4-N-acetylmannosaminyltransferase, EC 2.4.1.187
   UDP-N-acetyl-D-mannosamine + Undecaprenyl diphospho N-acetyl-glucosamine <-> N-Acetyl-beta-D-mannosaminyl-1,4-N-acetyl-D- glucosaminyldiphosphoundecaprenol + H+ + UDP  (cytosol)
   Genes: 0000000.0.peg.2624

6. UDP-N-acetylglucosamine 1-carboxyvinyltransferase (EC 2.5.1.7)
   Phosphoenolpyruvate + UDP-N-acetyl-alpha-D-glucosamine(2-) <-> phosphate + UDP-N-acetyl-3-O-(1-carboxyvinyl)-D-glucosamine  (cytosol)
   Genes: 0000000.0.peg.2706

Genes: 0000000.0.peg.1658, 0000000.0.peg.1968, 0000000.0.peg.2624, 0000000.0.peg.1133, 0000000.0.peg.2623, 0000000.0.peg.2629, 0000000.0.peg.896, 0000000.0.peg.2706

Subsystem: Aminosugar metabolism